AGORA 1.03 Methylobacterium populi BJ001: Glycerophospholipid metabolism (part 2 of 2)
Organism: Methylobacterium populi BJ001
176 reactions and 22 genes.

90. anteisoheptadecanoyl-Diacylglycerol kinase
   1,2-Dianteisoheptadecanoyl-sn-glycerol + ATP -> ADP + H+ + 1,2-dianteisoheptadecanoyl-sn-glycerol 3-phosphate (14-methyl-hexadecanoyl, anteiso-C17)  (cytosol)
   Genes: g.1485.peg.2114

91. isotetradecanoyl-glycerol-3-phosphate O-acyltransferase
   Glycerol 3-phosphate + H+ + fa1coa,Iso-C14:0 CoA Isotetradecanoyl-CoA -> 1-isotetradecanoyl-sn-glycerol 3-phosphate (12-methyl-tridecanoyl, iso-C14) + CoA  (cytosol)
   Genes: g.1485.peg.1159 and g.1485.peg.2615

92. isotetradecanoyl-1-acylglycerol-3-phosphate O-acyltransferase
   1-isotetradecanoyl-sn-glycerol 3-phosphate (12-methyl-tridecanoyl, iso-C14) + fa1coa,Iso-C14:0 CoA Isotetradecanoyl-CoA -> CoA + H+ + 1,2-diisotetradecanoyl-sn-glycerol 3-phosphate (12-methyl-tridecanoyl, iso-C14)  (cytosol)
   Genes: g.1485.peg.824 or g.1485.peg.2631 or g.1485.peg.2985

93. isotetradecanoyl-phosphatidate cytidylyltransferase
   CTP + H+ + 1,2-diisotetradecanoyl-sn-glycerol 3-phosphate (12-methyl-tridecanoyl, iso-C14) -> CDP-1,2-diisotetradecanoylglycerol (12-methyl-tridecanoyl, iso-C14) + Diphosphate  (cytosol)
   Genes: g.1485.peg.1816

94. isotetradecanoyl-CDPdiacylglycerolsn-glycerol-3-phosphate 3-phosphatidyltransferase
   CDP-1,2-diisotetradecanoylglycerol (12-methyl-tridecanoyl, iso-C14) + Glycerol 3-phosphate -> CMP + H+ + Phosphatidylglycerophosphate (12-methyltridecanoyl, iso-C14)  (cytosol)
   Genes: g.1485.peg.2063

95. isotetradecanoyl-CDPdiacylglycerol-serine O-phosphatidyltransferase
   CDP-1,2-diisotetradecanoylglycerol (12-methyl-tridecanoyl, iso-C14) + L-serine -> CMP + H+ + Phosphatidylserine (12-methyl-tridecanoyl, iso-C14)  (cytosol)
   Genes: g.1485.peg.4861

96. isotetradecanoyl-phosphatidylserine decarboxylase
   H+ + Phosphatidylserine (12-methyl-tridecanoyl, iso-C14) -> CO2 + Phosphatidylethanolamine (12-methyl-tridecanoyl, iso-C14)  (cytosol)
   Genes: g.1485.peg.4213

97. isopentadecanoyl-glycerol-3-phosphate O-acyltransferase
   Glycerol 3-phosphate + H+ + fa3coa,Iso-C15:0 CoA Isopentadecanoyl-CoA -> 1-isopentadecanoyl-sn-glycerol 3-phosphate (13-methyl-tetradecanoyl, iso-C15) + CoA  (cytosol)
   Genes: g.1485.peg.2615 and g.1485.peg.1159

98. isopentadecanoyl-1-acylglycerol-3-phosphate O-acyltransferase
   1-isopentadecanoyl-sn-glycerol 3-phosphate (13-methyl-tetradecanoyl, iso-C15) + fa3coa,Iso-C15:0 CoA Isopentadecanoyl-CoA -> CoA + H+ + 1,2-diisopentadecanoyl-sn-glycerol 3-phosphate (13-methyl-tetradecanoyl, iso-C15)  (cytosol)
   Genes: g.1485.peg.2985 or g.1485.peg.824 or g.1485.peg.2631

99. isopentadecanoyl-phosphatidate cytidylyltransferase
   CTP + H+ + 1,2-diisopentadecanoyl-sn-glycerol 3-phosphate (13-methyl-tetradecanoyl, iso-C15) -> CDP-1,2-diisopentadecanoylglycerol (13-methyl-tetradecanoyl, iso-C15) + Diphosphate  (cytosol)
   Genes: g.1485.peg.1816

100. isopentadecanoyl-CDPdiacylglycerolsn-glycerol-3-phosphate 3-phosphatidyltransferase
   CDP-1,2-diisopentadecanoylglycerol (13-methyl-tetradecanoyl, iso-C15) + Glycerol 3-phosphate -> CMP + H+ + Phosphatidylglycerophosphate (13-methyltetradecanoyl, iso-C15)  (cytosol)
   Genes: g.1485.peg.2063

101. isopentadecanoyl-CDPdiacylglycerol-serine O-phosphatidyltransferase
   CDP-1,2-diisopentadecanoylglycerol (13-methyl-tetradecanoyl, iso-C15) + L-serine -> CMP + H+ + Phosphatidylserine (13-methyl-tetradecanoyl, iso-C15)  (cytosol)
   Genes: g.1485.peg.4861

102. isopentadecanoyl-phosphatidylserine decarboxylase
   H+ + Phosphatidylserine (13-methyl-tetradecanoyl, iso-C15) -> CO2 + Phosphatidylethanolamine (13-methyl-tetradecanoyl, iso-C15)  (cytosol)
   Genes: g.1485.peg.4213

103. isohexadecanoyl-glycerol-3-phosphate O-acyltransferase
   Glycerol 3-phosphate + H+ + fa6coa,Iso-C16:0 CoA Isohexadecanoyl-CoA -> 1-isohexadecanoyl-sn-glycerol 3-phosphate (14-methyl-pentadecanoyl, iso-C16) + CoA  (cytosol)
   Genes: g.1485.peg.2615 and g.1485.peg.1159

104. isohexadecanoyl-1-acylglycerol-3-phosphate O-acyltransferase
   1-isohexadecanoyl-sn-glycerol 3-phosphate (14-methyl-pentadecanoyl, iso-C16) + fa6coa,Iso-C16:0 CoA Isohexadecanoyl-CoA -> CoA + H+ + 1,2-diisohexadecanoyl-sn-glycerol 3-phosphate (14-methyl-pentadecanoyl, iso-C16)  (cytosol)
   Genes: g.1485.peg.2985 or g.1485.peg.2631 or g.1485.peg.824

105. isohexadecanoyl-phosphatidate cytidylyltransferase
   CTP + H+ + 1,2-diisohexadecanoyl-sn-glycerol 3-phosphate (14-methyl-pentadecanoyl, iso-C16) -> CDP-1,2-diisohexadecanoylglycerol (14-methyl-pentadecanoyl, iso-C16) + Diphosphate  (cytosol)
   Genes: g.1485.peg.1816

106. isohexadecanoyl-CDPdiacylglycerolsn-glycerol-3-phosphate 3-phosphatidyltransferase
   CDP-1,2-diisohexadecanoylglycerol (14-methyl-pentadecanoyl, iso-C16) + Glycerol 3-phosphate -> CMP + H+ + Phosphatidylglycerophosphate (14-methylpentadecanoyl, iso-C16)  (cytosol)
   Genes: g.1485.peg.2063

107. isohexadecanoyl-CDPdiacylglycerol-serine O-phosphatidyltransferase
   CDP-1,2-diisohexadecanoylglycerol (14-methyl-pentadecanoyl, iso-C16) + L-serine -> CMP + H+ + Phosphatidylserine (14-methyl-pentadecanoyl, iso-C16)  (cytosol)
   Genes: g.1485.peg.4861

108. isohexadecanoyl-phosphatidylserine decarboxylase
   H+ + Phosphatidylserine (14-methyl-pentadecanoyl, iso-C16) -> CO2 + Phosphatidylethanolamine (14-methyl-pentadecanoyl, iso-C16)  (cytosol)
   Genes: g.1485.peg.4213

109. isoheptadecanoyl-glycerol-3-phosphate O-acyltransferase
   Glycerol 3-phosphate + fa11coa, Iso-C17:0 CoA Isoheptadecanoyl-CoA -> 1-isoheptadecanoyl-sn-glycerol 3-phosphate (15-methyl-hexadecanoyl, iso-C17) + CoA  (cytosol)
   Genes: g.1485.peg.2615 and g.1485.peg.1159

110. isoheptadecanoyl-1-acylglycerol-3-phosphate O-acyltransferase
   1-isoheptadecanoyl-sn-glycerol 3-phosphate (15-methyl-hexadecanoyl, iso-C17) + fa11coa, Iso-C17:0 CoA Isoheptadecanoyl-CoA -> CoA + 1,2-diisoheptadecanoyl-sn-glycerol 3-phosphate (15-methyl-hexadecanoyl, iso-C17)  (cytosol)
   Genes: g.1485.peg.2985 or g.1485.peg.2631 or g.1485.peg.824

111. isoheptadecanoyl-phosphatidate cytidylyltransferase
   CTP + H+ + 1,2-diisoheptadecanoyl-sn-glycerol 3-phosphate (15-methyl-hexadecanoyl, iso-C17) -> CDP-1,2-diisoheptadecanoylglycerol (15-methyl-hexadecanoyl, iso-C17) + Diphosphate  (cytosol)
   Genes: g.1485.peg.1816

112. isoheptadecanoyl-CDPdiacylglycerolsn-glycerol-3-phosphate 3-phosphatidyltransferase
   CDP-1,2-diisoheptadecanoylglycerol (15-methyl-hexadecanoyl, iso-C17) + Glycerol 3-phosphate -> CMP + H+ + Phosphatidylglycerophosphate (15-methyl-hexadecanoyl, iso-C17)  (cytosol)
   Genes: g.1485.peg.2063

113. isoheptadecanoyl-Phosphatidylglycerophosphate phosphohydrolase
   H2O + Phosphatidylglycerophosphate (15-methyl-hexadecanoyl, iso-C17) -> Phosphatidylglycerol (15-methyl-hexadecanoyl, iso-C17) + phosphate  (cytosol)
   Genes: unknown gene

114. isoheptadecanoyl-CDPdiacylglycerol-serine O-phosphatidyltransferase
   CDP-1,2-diisoheptadecanoylglycerol (15-methyl-hexadecanoyl, iso-C17) + L-serine -> CMP + H+ + Phosphatidylserine (15-methyl-hexadecanoyl, iso-C17)  (cytosol)
   Genes: g.1485.peg.4861

115. isoheptadecanoyl-phosphatidylserine decarboxylase
   H+ + Phosphatidylserine (15-methyl-hexadecanoyl, iso-C17) -> CO2 + Phosphatidylethanolamine (15-methyl-hexadecanoyl, iso-C17)  (cytosol)
   Genes: g.1485.peg.4213

116. isoheptadecanoyl-phosphatidic acid phosphatase
   H2O + 1,2-diisoheptadecanoyl-sn-glycerol 3-phosphate (15-methyl-hexadecanoyl, iso-C17) -> 1,2-Diisoheptadecanoyl-sn-glycerol + phosphate  (cytosol)

117. isoheptadecanoyl-Diacylglycerol kinase
   1,2-Diisoheptadecanoyl-sn-glycerol + ATP -> ADP + H+ + 1,2-diisoheptadecanoyl-sn-glycerol 3-phosphate (15-methyl-hexadecanoyl, iso-C17)  (cytosol)
   Genes: g.1485.peg.2114

118. Glycerol-3-Phosphate Dehydrogenase (NAD), EC 1.1.1.8, 1.1.1.94
   Glycerol 3-phosphate + NAD+ <-> Dihydroxyacetone phosphate + H+ + NADH  (cytosol)
   Genes: g.1485.peg.5286 or g.1485.peg.5286

119. Alkaline Phosphatase, EC 3.1.3, 3.1.3.1, 3.1.3.2
   Dihydroxyacetone phosphate + H2O -> glycerone + phosphate  (cytosol)
   Genes: g.1485.peg.1000

120. dihydroxyacetone kinase, EC 2.7.1.29
   ATP + glycerone -> ADP + Dihydroxyacetone phosphate + H+  (cytosol)
   Genes: g.1485.peg.434 or (g.1485.peg.3747 or g.1485.peg.3634)

121. glycerol-3-phosphate dehydrogenase (NADP), EC 1.1.1.94
   Glycerol 3-phosphate + NADP+ <-> Dihydroxyacetone phosphate + H+ + NADPH  (cytosol)
   Genes: g.1485.peg.5286 or g.1485.peg.5286

122. glycerol-3-phosphate dehydrogenase (ubiquinone-8)
   Glycerol 3-phosphate + Ubiquinone-8 -> Dihydroxyacetone phosphate + Ubiquinol-8  (cytosol)
   Genes: g.1485.peg.4139

123. glycerol-3-phosphate dehydrogenase (menaquinone-8)
   Glycerol 3-phosphate + Menaquinone 8 -> Dihydroxyacetone phosphate + Menaquinol 8  (cytosol)
   Genes: g.1485.peg.4139

124. glycerol-3-phosphate dehydrogenase (demethylmenaquinone-8), EC 1.1.99.5
   2-Demethylmenaquinone 8 + Glycerol 3-phosphate -> 2-Demethylmenaquinol 8 + Dihydroxyacetone phosphate  (cytosol)
   Genes: g.1485.peg.4139

125. glycerol 3 phosphate dehydrogenase FAD irreversible
   FAD + Glycerol 3-phosphate -> Dihydroxyacetone phosphate + FADH2  (cytosol)
   Genes: g.1485.peg.4139

126. Phosphatidylserine syntase (n-C18:0), EC 2.7.8.8
   CDP-1,2-dioctadecanoylglycerol + L-serine -> CMP + H+ + phosphatidylserine (dioctadecanoyl, n-C18:0)  (cytosol)
   Genes: g.1485.peg.4861

127. Phosphatidylserine decarboxylase (n-C18:0), EC 4.1.1.65
   H+ + phosphatidylserine (dioctadecanoyl, n-C18:0) -> CO2 + phosphatidylethanolamine (dioctadecanoyl, n-C18:0)  (cytosol)
   Genes: g.1485.peg.4213

128. diacylglycerol kinase (n-C12:0)
   1,2-Diacyl-sn-glycerol (didodecanoyl, n-C12:0) + ATP -> ADP + H+ + 1,2-didodecanoyl-sn-glycerol 3-phosphate  (cytosol)
   Genes: g.1485.peg.2114

129. diacylglycerol kinase (n-C14:0)
   1,2-Diacyl-sn-glycerol (ditetradecanoyl, n-C14:0) + ATP -> ADP + H+ + 1,2-ditetradecanoyl-sn-glycerol 3-phosphate  (cytosol)
   Genes: g.1485.peg.2114

130. diacylglycerol kinase (n-C14:1)
   1,2-Diacyl-sn-glycerol (ditetradec-7-enoyl, n-C14:1) + ATP -> ADP + H+ + 1,2-ditetradec-7-enoyl-sn-glycerol 3-phosphate  (cytosol)
   Genes: g.1485.peg.2114

131. diacylglycerol kinase (n-C16:0), EC 2.7.1.107
   1,2-Diacyl-sn-glycerol (dihexadecanoyl, n-C16:0) + ATP -> ADP + H+ + 1,2-dihexadecanoyl-sn-glycerol 3-phosphate  (cytosol)
   Genes: g.1485.peg.2114

132. diacylglycerol kinase (n-C16:1)
   1,2-Diacyl-sn-glycerol (dihexadec-9-enoyl, n-C16:1) + ATP -> ADP + H+ + 1,2-dihexadec-9-enoyl-sn-glycerol 3-phosphate  (cytosol)
   Genes: g.1485.peg.2114

133. diacylglycerol kinase (n-C18:1)
   1,2-Diacyl-sn-glycerol (dioctadec-11-enoyl, n-C18:1) + ATP -> ADP + H+ + 1,2-dioctadec-11-enoyl-sn-glycerol 3-phosphate  (cytosol)
   Genes: g.1485.peg.2114

134. Glycerophosphodiester Phosphodiesterase (Glycerophosphocholine), EC 3.1.4.2, 3.1.4.46
   sn-Glycero-3-phosphocholine + H2O -> Choline + Glycerol 3-phosphate + H+  (cytosol)
   Genes: g.1485.peg.3075

135. anteisopentadecanoyl-Diacylglycerol kinase
   1,2-Dianteisopentadecanoyl-sn-glycerol + ATP -> ADP + H+ + 1,2-dianteisopentadecanoyl-sn-glycerol 3-phosphate (12-methyl-tetradecanoyl, anteiso-C15)  (cytosol)
   Genes: g.1485.peg.2114

136. isohexadecanoyl-Diacylglycerol kinase
   1,2-Diisohexadecanoyl-sn-glycerol + ATP -> ADP + H+ + 1,2-diisohexadecanoyl-sn-glycerol 3-phosphate (14-methyl-pentadecanoyl, iso-C16)  (cytosol)
   Genes: g.1485.peg.2114

137. isopentadecanoyl-Diacylglycerol kinase
   1,2-Diisopentadecanoyl-sn-glycerol + ATP -> ADP + H+ + 1,2-diisopentadecanoyl-sn-glycerol 3-phosphate (13-methyl-tetradecanoyl, iso-C15)  (cytosol)
   Genes: g.1485.peg.2114

138. isotetradecanoyl-Diacylglycerol kinase
   1,2-Diisotetradecanoyl-sn-glycerol + ATP -> ADP + H+ + 1,2-diisotetradecanoyl-sn-glycerol 3-phosphate (12-methyl-tridecanoyl, iso-C14)  (cytosol)
   Genes: g.1485.peg.2114

139. Lysophospholipase L1 (2-acylglycerophosphoethanolamine, n-C12:0)
   1-Acyl-sn-glycero-3-phosphoethanolamine (n-C12:0) + H2O -> laurate + sn-Glycero-3-phosphoethanolamine + H+  (cytosol)
   Genes: g.1485.peg.4808

140. Glycerophosphodiester phosphodiesterase (Glycerophosphoethanolamine), EC 3.1.4.2, 3.1.4.46
   sn-Glycero-3-phosphoethanolamine + H2O -> Ethanolamine + Glycerol 3-phosphate + H+  (cytosol)
   Genes: g.1485.peg.3075

141. Lysophospholipase L1 (2-acylglycerophosphoethanolamine, n-C14:0)
   1-Acyl-sn-glycero-3-phosphoethanolamine (n-C14:0) + H2O -> sn-Glycero-3-phosphoethanolamine + H+ + tetradecanoate (n-C14:0)  (cytosol)
   Genes: g.1485.peg.4808

142. Lysophospholipase L1 (2-acylglycerophosphoethanolamine, n-C14:1)
   1-Acyl-sn-glycero-3-phosphoethanolamine (n-C14:1) + H2O -> sn-Glycero-3-phosphoethanolamine + H+ + tetradecenoate (n-C14:1)  (cytosol)
   Genes: g.1485.peg.4808

143. Lysophospholipase L1 (2-acylglycerophosphoethanolamine, n-C16:0)
   1-Acyl-sn-glycero-3-phosphoethanolamine (n-C16:0) + H2O -> sn-Glycero-3-phosphoethanolamine + H+ + Hexadecanoate (n-C16:0)  (cytosol)
   Genes: g.1485.peg.4808

144. Lysophospholipase L1 (2-acylglycerophosphoethanolamine, n-C16:1)
   1-Acyl-sn-glycero-3-phosphoethanolamine (n-C16:1) + H2O -> sn-Glycero-3-phosphoethanolamine + H+ + Hexadecenoate (n-C16:1)  (cytosol)
   Genes: g.1485.peg.4808

145. Lysophospholipase L1 (2-acylglycerophosphoethanolamine, n-C18:0)
   1-Acyl-sn-glycero-3-phosphoethanolamine (n-C18:0) + H2O -> sn-Glycero-3-phosphoethanolamine + H+ + octadecanoate (n-C18:0)  (cytosol)
   Genes: g.1485.peg.4808

146. Lysophospholipase L1 (2-acylglycerophosphoethanolamine, n-C18:1)
   1-Acyl-sn-glycero-3-phosphoethanolamine (n-C18:1) + H2O -> sn-Glycero-3-phosphoethanolamine + H+ + octadecenoate (n-C18:1)  (cytosol)
   Genes: g.1485.peg.4808

147. Lysophospholipase L1 (2-acylglycerophosphoglycerol, n-C12:0)
   1-Acyl-sn-glycero-3-phosphoglycerol (n-C12:0) + H2O -> laurate + Glycerophosphoglycerol + H+  (cytosol)
   Genes: g.1485.peg.4808

148. Glycerophosphodiester phosphodiesterase (Glycerophosphoglycerol), EC 3.1.4.46
   Glycerophosphoglycerol + H2O -> Glycerol 3-phosphate + Glycerol + H+  (cytosol)
   Genes: g.1485.peg.3075

149. Lysophospholipase L1 (2-acylglycerophosphoglycerol, n-C14:0)
   1-Acyl-sn-glycero-3-phosphoglycerol (n-C14:0) + H2O -> Glycerophosphoglycerol + H+ + tetradecanoate (n-C14:0)  (cytosol)
   Genes: g.1485.peg.4808

150. Lysophospholipase L1 (2-acylglycerophosphoglycerol, n-C14:1)
   1-Acyl-sn-glycero-3-phosphoglycerol (n-C14:1) + H2O -> Glycerophosphoglycerol + H+ + tetradecenoate (n-C14:1)  (cytosol)
   Genes: g.1485.peg.4808

151. Lysophospholipase L1 (2-acylglycerophosphoglycerol, n-C16:0)
   1-Acyl-sn-glycero-3-phosphoglycerol (n-C16:0) + H2O -> Glycerophosphoglycerol + H+ + Hexadecanoate (n-C16:0)  (cytosol)
   Genes: g.1485.peg.4808

152. Lysophospholipase L1 (2-acylglycerophosphoglycerol, n-C16:1)
   1-Acyl-sn-glycero-3-phosphoglycerol (n-C16:1) + H2O -> Glycerophosphoglycerol + H+ + Hexadecenoate (n-C16:1)  (cytosol)
   Genes: g.1485.peg.4808

153. Lysophospholipase L1 (2-acylglycerophosphoglycerol, n-C18:0)
   1-Acyl-sn-glycero-3-phosphoglycerol (n-C18:0) + H2O -> Glycerophosphoglycerol + H+ + octadecanoate (n-C18:0)  (cytosol)
   Genes: g.1485.peg.4808

154. Lysophospholipase L1 (2-acylglycerophosphoglycerol, n-C18:1)
   1-Acyl-sn-glycero-3-phosphoglycerol (n-C18:1) + H2O -> Glycerophosphoglycerol + H+ + octadecenoate (n-C18:1)  (cytosol)
   Genes: g.1485.peg.4808

155. Lysophospholipase L2 (2-acylglycerophosphotidate, n-C12:0), EC 3.1.1.5
   2-dodecanoyl-sn-glycerol 3-phosphate + H2O -> laurate + Glycerol 3-phosphate + 2 H+  (cytosol)
   Genes: g.1485.peg.4808

156. Lysophospholipase L2 (2-acylglycerophosphotidate, n-C14:0), EC 3.1.1.5
   2-tetradecanoyl-sn-glycerol 3-phosphate + H2O -> Glycerol 3-phosphate + 2 H+ + tetradecanoate (n-C14:0)  (cytosol)
   Genes: g.1485.peg.4808

157. Lysophospholipase L2 (2-acylglycerophosphotidate, n-C14:1), EC 3.1.1.5
   2-tetradec-7-enoyl-sn-glycerol 3-phosphate + H2O -> Glycerol 3-phosphate + 2 H+ + tetradecenoate (n-C14:1)  (cytosol)
   Genes: g.1485.peg.4808

158. Lysophospholipase L2 (2-acylglycerophosphotidate, n-C16:0), EC 3.1.1.5
   2-hexadecanoyl-sn-glycerol 3-phosphate + H2O -> Glycerol 3-phosphate + 2 H+ + Hexadecanoate (n-C16:0)  (cytosol)
   Genes: g.1485.peg.4808

159. Lysophospholipase L2 (2-acylglycerophosphotidate, n-C16:1)
   2-hexadec-9-enoyl-sn-glycerol 3-phosphate + H2O -> Glycerol 3-phosphate + 2 H+ + Hexadecenoate (n-C16:1)  (cytosol)
   Genes: g.1485.peg.4808

160. Lysophospholipase L2 (2-acylglycerophosphotidate, n-C18:0), EC 3.1.1.5
   2-octadecanoyl-sn-glycerol 3-phosphate + H2O -> Glycerol 3-phosphate + 2 H+ + octadecanoate (n-C18:0)  (cytosol)
   Genes: g.1485.peg.4808

161. Lysophospholipase L2 (2-acylglycerophosphotidate, n-C18:1)
   2-octadec-11-enoyl-sn-glycerol 3-phosphate + H2O -> Glycerol 3-phosphate + 2 H+ + octadecenoate (n-C18:1)  (cytosol)
   Genes: g.1485.peg.4808

162. Lysophospholipase L2 (2-acylglycerophosphoethanolamine, n-C12:0)
   2-Acyl-sn-glycero-3-phosphoethanolamine (n-C12:0) + H2O -> laurate + sn-Glycero-3-phosphoethanolamine + H+  (cytosol)
   Genes: g.1485.peg.4808

163. Lysophospholipase L2 (2-acylglycerophosphoethanolamine, n-C14:0)
   2-Acyl-sn-glycero-3-phosphoethanolamine (n-C14:0) + H2O -> sn-Glycero-3-phosphoethanolamine + H+ + tetradecanoate (n-C14:0)  (cytosol)
   Genes: g.1485.peg.4808

164. Lysophospholipase L2 (2-acylglycerophosphoethanolamine, n-C14:1)
   2-Acyl-sn-glycero-3-phosphoethanolamine (n-C14:1) + H2O -> sn-Glycero-3-phosphoethanolamine + H+ + tetradecenoate (n-C14:1)  (cytosol)
   Genes: g.1485.peg.4808

165. Lysophospholipase L2 (2-acylglycerophosphoethanolamine, n-C16:0), EC 3.1.1.5
   2-Acyl-sn-glycero-3-phosphoethanolamine (n-C16:0) + H2O -> sn-Glycero-3-phosphoethanolamine + H+ + Hexadecanoate (n-C16:0)  (cytosol)
   Genes: g.1485.peg.4808

166. Lysophospholipase L2 (2-acylglycerophosphoethanolamine, n-C16:1)
   2-Acyl-sn-glycero-3-phosphoethanolamine (n-C16:1) + H2O -> sn-Glycero-3-phosphoethanolamine + H+ + Hexadecenoate (n-C16:1)  (cytosol)
   Genes: g.1485.peg.4808

167. Lysophospholipase L2 (2-acylglycerophosphoethanolamine, n-C18:0), EC 3.1.1.5
   2-Acyl-sn-glycero-3-phosphoethanolamine (n-C18:0) + H2O -> sn-Glycero-3-phosphoethanolamine + H+ + octadecanoate (n-C18:0)  (cytosol)
   Genes: g.1485.peg.4808

168. Lysophospholipase L2 (2-acylglycerophosphoethanolamine, n-C18:1)
   2-Acyl-sn-glycero-3-phosphoethanolamine (n-C18:1) + H2O -> sn-Glycero-3-phosphoethanolamine + H+ + octadecenoate (n-C18:1)  (cytosol)
   Genes: g.1485.peg.4808

169. Lysophospholipase L2 (2-acylglycerophosphoglycerol, n-C12:0)
   2-Acyl-sn-glycero-3-phosphoglycerol (n-C12:0) + H2O -> laurate + Glycerophosphoglycerol + H+  (cytosol)
   Genes: g.1485.peg.4808

170. Lysophospholipase L2 (2-acylglycerophosphoglycerol, n-C14:0)
   2-Acyl-sn-glycero-3-phosphoglycerol (n-C14:0) + H2O -> Glycerophosphoglycerol + H+ + tetradecanoate (n-C14:0)  (cytosol)
   Genes: g.1485.peg.4808

171. Lysophospholipase L2 (2-acylglycerophosphoglycerol, n-C14:1)
   2-Acyl-sn-glycero-3-phosphoglycerol (n-C14:1) + H2O -> Glycerophosphoglycerol + H+ + tetradecenoate (n-C14:1)  (cytosol)
   Genes: g.1485.peg.4808

172. Lysophospholipase L2 (2-acylglycerophosphoglycerol, n-C16:0)
   2-Acyl-sn-glycero-3-phosphoglycerol (n-C16:0) + H2O -> Glycerophosphoglycerol + H+ + Hexadecanoate (n-C16:0)  (cytosol)
   Genes: g.1485.peg.4808

173. Lysophospholipase L2 (2-acylglycerophosphoglycerol, n-C16:1)
   2-Acyl-sn-glycero-3-phosphoglycerol (n-C16:1) + H2O -> Glycerophosphoglycerol + H+ + Hexadecenoate (n-C16:1)  (cytosol)
   Genes: g.1485.peg.4808

174. Lysophospholipase L2 (2-acylglycerophosphoglycerol, n-C18:0)
   2-Acyl-sn-glycero-3-phosphoglycerol (n-C18:0) + H2O -> Glycerophosphoglycerol + H+ + octadecanoate (n-C18:0)  (cytosol)
   Genes: g.1485.peg.4808

175. Lysophospholipase L2 (2-acylglycerophosphoglycerol, n-C18:1)
   2-Acyl-sn-glycero-3-phosphoglycerol (n-C18:1) + H2O -> Glycerophosphoglycerol + H+ + octadecenoate (n-C18:1)  (cytosol)
   Genes: g.1485.peg.4808

176. Phosphoethanolamine Cytidyltransferase, EC 2.7.7.14
   CTP + O-phosphonatoethanaminium(1-) + H+ -> CDP-ethanolamine(1-) + Diphosphate  (cytosol)
   Genes: g.1485.peg.2006